D-Amino acid metabolism - Cutibacterium acnes 266
KEGG pathway paw00470
Organism: Cutibacterium acnes 266 (Prokaryotes > Bacteria > Actinomycetota > Cutibacterium)
Genes are placed on KEGG's reference pathway by orthology. The organism may not use every step.
Class: Metabolism > Metabolism of other amino acids

Reactions
- D-Ornithine <=> (2R,4S)-2,4-Diaminopentanoate (R02461, EC 5.4.3.5). Catalysed by D-ornithine 4,5-aminomutase subunit beta: PAZ_c23780; D-ornithine 4,5-aminomutase subunit alpha: PAZ_c23770.
- (2R,4S)-2,4-Diaminopentanoate <=> 2-Amino-4-oxopentanoic acid. (2R,4S)-2,4-Diaminopentanoate + H2O + NAD+ <=> 2-Amino-4-oxopentanoic acid + Ammonia + NADH + H+ (R04200, EC 1.4.1.12, 1.4.1.26). Catalysed by 2,4-diaminopentanoate dehydrogenase: dapB2 (PAZ_c23740).
- (2R,4S)-2,4-Diaminopentanoate <=> 2-Amino-4-oxopentanoic acid. (2R,4S)-2,4-Diaminopentanoate + NADP+ + H2O <=> 2-Amino-4-oxopentanoic acid + NADPH + Ammonia + H+ (R04201, EC 1.4.1.12). Catalysed by 2,4-diaminopentanoate dehydrogenase: dapB2.
- L-Alanine <=> D-Alanine (R00401, EC 5.1.1.1). Catalysed by alanine racemase: alr (PAZ_c23830).
- D-Alanine => D-Alanyl-D-alanine. ATP + 2 D-Alanine <=> ADP + Orthophosphate + D-Alanyl-D-alanine (R01150, EC 6.3.2.4). Catalysed by D-alanine-D-alanine ligase: ddl2 (PAZ_c24400), ddl1 (PAZ_c14280).
- D-Glutamine => D-Glutamate. D-Glutamine + H2O <=> D-Glutamate + Ammonia (R01579, EC 3.5.1.2). Catalysed by phosphoribosylformylglycinamidine synthase subunit PurQ / glutaminase: purQ (PAZ_c20760).
- D-Glutamate => UDP-N-acetylmuramoyl-L-alanyl-D-glutamate. ATP + UDP-N-acetylmuramoyl-L-alanine + D-Glutamate <=> ADP + Orthophosphate + UDP-N-acetylmuramoyl-L-alanyl-D-glutamate (R02783, EC 6.3.2.9). Catalysed by UDP-N-acetylmuramoylalanine--D-glutamate ligase: murD (PAZ_c08050).
- L-Glutamate <=> D-Glutamate (R00260, EC 5.1.1.3). Catalysed by glutamate racemase: murI (PAZ_c17450).
- L-Ornithine <=> D-Ornithine (R00672, EC 5.1.1.12). Catalysed by ornithine racemase: PAZ_c23800.
- D-Proline => 5-Aminopentanoate. 5-Aminopentanoate <=> D-Proline (R02825, EC 1.4.1.12). Catalysed by 2,4-diaminopentanoate dehydrogenase: dapB2.
- LL-2,6-Diaminoheptanedioate <=> meso-2,6-Diaminoheptanedioate (R02735, EC 5.1.1.7). Catalysed by diaminopimelate epimerase: dapF (PAZ_c10620).
- meso-2,6-Diaminoheptanedioate => L-Lysine. meso-2,6-Diaminoheptanedioate <=> L-Lysine + CO2 (R00451, EC 4.1.1.20). Catalysed by diaminopimelate decarboxylase: lysA (PAZ_c13090).
- (2R,5S)-2,5-Diaminohexanoate => 2-Amino-5-oxohexanoate. (2R,5S)-2,5-Diaminohexanoate + H2O + NAD+ <=> 2-Amino-5-oxohexanoate + Ammonia + NADH + H+ (R04687, EC 1.4.1.12). Catalysed by 2,4-diaminopentanoate dehydrogenase: dapB2.
- (2R,5S)-2,5-Diaminohexanoate => 2-Amino-5-oxohexanoate. (2R,5S)-2,5-Diaminohexanoate + H2O + NADP+ <=> 2-Amino-5-oxohexanoate + Ammonia + NADPH + H+ (R04688, EC 1.4.1.12). Catalysed by 2,4-diaminopentanoate dehydrogenase: dapB2.
